One subsystem of Phenylobacterium-zucineum (paromita98/RECONSTRUCTION-OF-GENOME-SCALE-METABOLIC-MODEL), a genome-scale metabolic model of Phenylobacterium zucineum: 10 reactions and 2 genes.

1. Pyridoxine:NADP+ 4-oxidoreductase, EC 1.1.1.65
   NADP + Pyridoxol <-> H+ + NADPH + Pyridoxal  (cytosol)
   KEGG R01708; MetaNetX MNXR103366

2. ATP:pyridoxal 5'-phosphotransferase, EC 2.7.1.35
   ATP + Pyridoxal -> H+ + ADP + Pyridoxal phosphate  (cytosol)
   KEGG R00174; MetaNetX MNXR103361

3. pyridoxine 5'-phosphate oxidase (anaerboic, EC 1.4.3.5
   NAD + Pyridoxine phosphate <-> H+ + NADH + Pyridoxal phosphate  (cytosol)
   Genes: NC_011144_1_3140603_3139947

4. Pyridoxamine:oxygen oxidoreductase (deaminating), EC 1.4.3.5
   H2O + O2 + PM -> H2O2 + NH3 + Pyridoxal  (cytosol)
   Genes: NC_011144_1_3140603_3139947
   KEGG R01710; MetaNetX MNXR103367

5. Pyridoxine:oxygen oxidoreductase (deaminating), EC 1.4.3.5
   O2 + Pyridoxol -> H2O2 + Pyridoxal  (cytosol)
   Genes: NC_011144_1_1264871_1266499 or NC_011144_1_3140603_3139947
   KEGG R01711; MetaNetX MNXR103363

6. ATP:pyridoxine 5'-phosphotransferase, EC 2.7.1.35
   ATP + Pyridoxol -> H+ + ADP + Pyridoxine phosphate  (cytosol)
   KEGG R01909; MetaNetX MNXR103362

7. Pyridoxine 5-phosphate:oxygen oxidoreductase (deaminating), EC 1.4.3.5
   O2 + Pyridoxine phosphate -> H2O2 + Pyridoxal phosphate  (cytosol)
   Genes: NC_011144_1_3140603_3139947
   KEGG R00278; MetaNetX MNXR102438

8. ATP:pyridoxal 5'-phosphotransferase, EC 2.7.1.35
   ATP + PM -> H+ + ADP + Pyridoxamine phosphate  (cytosol)
   KEGG R02493; MetaNetX MNXR103357

9. Pyridoxamine-5'-phosphate:oxygen oxidoreductase (deaminating), EC 1.4.3.5
   H2O + O2 + Pyridoxamine phosphate -> H2O2 + NH3 + Pyridoxal phosphate  (cytosol)
   Genes: NC_011144_1_3140603_3139947
   KEGG R00277; MetaNetX MNXR103355

10. ATP:4-amino-2-methyl-5-phosphomethylpyrimidine phosphotransferase, EC 2.7.4.7
   H+ + ATP + 4-Amino-5-phosphomethyl-2-methylpyrimidine <-> ADP + 4-Amino-2-methyl-5-diphosphomethylpyrimidine  (cytosol)
   KEGG R04509; MetaNetX MNXR103045

Subsystem: 4-amino-2-methyl-5-diphosphomethylpyrimidine biosynthesis II